One subsystem of Path2Models BMID000000140950, a genome-scale metabolic model of Blastococcus saxobsidens (strain DD2): 23 reactions and 28 genes.
The model assigns no subsystems; reactions are grouped by the KEGG pathway of their KEGG reaction, so a group may be only a fragment of its pathway. Arrows are two-way because the pipeline did not curate directions.

1. D-mannose 6-phosphate 1,6-phosphomutase, EC 5.4.2.8
   alpha-D-mannose 1-phosphate(2-) <=> D-mannopyranose 6-phosphate(2-)  (intracellular)
   Genes: BLASA_4111 or BLASA_4178

2. D-mannose-6-phosphate aldose-ketose-isomerase, EC 5.3.1.8
   beta-D-fructofuranose 6-phosphate(2-) <=> D-mannopyranose 6-phosphate(2-)  (intracellular)
   Genes: BLASA_4107

3. UDP-glucose 4-epimerase, EC 5.1.3.2
   UDP-D-glucose(2-) <=> UDP-alpha-D-galactose  (intracellular)
   Genes: BLASA_0371 or BLASA_4205 or BLASA_4485

4. UDP-4-deoxy-4-formamido-L-arabinose:undecaprenyl-phosphate 4-deoxy-4-formamido-L-arabinosyltransferase, EC 2.4.2.-, 2.7.8.30, 2.7.8.-
   UDP-4-deoxy-4-formamido-beta-L-arabinose + ditrans,octacis-undecaprenyl phosphate <=> 4-deoxy-4-formamido-alpha-L-arabinopyranosyl di-trans,octa-cis-undecaprenyl phosphate + UDP  (intracellular)
   Genes: BLASA_3382

5. Phosphoenolpyruvate:UDP-N-acetyl-D-glucosamine 1-carboxyvinyl-transferase, EC 2.5.1.7
   UDP-N-acetyl-alpha-D-glucosamine(2-) + phosphoenolpyruvate <=> UDP-N-acetyl-3-O-(1-carboxylatovinyl)-alpha-D-glucosamine + phosphate  (intracellular)
   Genes: BLASA_2390 or BLASA_3913

6. UDP-N-acetylmuramate:NADP+ oxidoreductase, EC 1.1.1.158
   H(+) + NADH(2-) + UDP-N-acetyl-3-O-(1-carboxylatovinyl)-alpha-D-glucosamine <=> UDP-N-acetyl-alpha-D-muramate + NAD(+)  (intracellular)
   Genes: BLASA_4507

7. UDP-glucose:NAD+ 6-oxidoreductase, EC 1.1.1.22
   H2O + UDP-D-glucose(2-) + 2 NAD(+) <=> 3 H(+) + 2 NADH(2-) + UDP-alpha-D-glucuronate(3-)  (intracellular)
   Genes: BLASA_0378 or BLASA_0386

8. GDP-D-mannose:NAD+ 6-oxidoreductase, EC 1.1.1.132
   H2O + 2 NAD(+) + GDP-alpha-D-mannose <=> 3 H(+) + 2 NADH(2-) + GDP-D-mannuronate  (intracellular)
   Genes: BLASA_0423

9. UDP-N-acetyl-D-glucosamine:NAD+ 6-oxidoreductase, EC 1.1.1.136
   H2O + UDP-N-acetyl-alpha-D-glucosamine(2-) + 2 NAD(+) <=> 3 H(+) + 2 NADH(2-) + UDP-N-2-acetamido-2-deoxy-alpha-D-glucuronate  (intracellular)
   Genes: BLASA_0346

10. UDP-N-acetylmuramate:NADP+ oxidoreductase, EC 1.1.1.158
   H(+) + UDP-N-acetyl-3-O-(1-carboxylatovinyl)-alpha-D-glucosamine + NADPH <=> NADP(+) + UDP-N-acetyl-alpha-D-muramate  (intracellular)
   Genes: BLASA_4507

11. alpha-D-Glucose 6-phosphate ketol-isomerase, EC 5.3.1.9
   beta-D-fructofuranose 6-phosphate(2-) <=> alpha-D-glucose 6-phosphate(2-)  (intracellular)
   Genes: BLASA_1111

12. alpha-D-Glucose 1-phosphate 1,6-phosphomutase, EC 5.4.2.10, 5.4.2.2, 5.4.2.5, 5.4.2.6, 5.4.2.8
   alpha-D-glucose 6-phosphate(2-) <=> alpha-D-glucose 1-phosphate(2-)  (intracellular)
   Genes: BLASA_5007

13. UTP:alpha-D-glucose-1-phosphate uridylyltransferase, EC 2.7.7.9
   H(+) + diphosphate(3-) + UDP-D-glucose(2-) <=> H(+) + UTP (3-) + alpha-D-glucose 1-phosphate(2-)  (intracellular)
   Genes: BLASA_0739

14. CTP:alpha-D-glucose-1-phosphate cytidylyltransferase, EC 2.7.7.33
   H(+) + diphosphate(3-) + CDP-D-glucose(2-) <=> H(+) + CTP(3-) + alpha-D-glucose 1-phosphate(2-)  (intracellular)
   Genes: BLASA_0398 or BLASA_0405

15. ATP:alpha-D-glucose-1-phosphate adenylyltransferase, EC 2.7.7.27
   H(+) + ATP + alpha-D-glucose 1-phosphate(2-) <=> diphosphate(3-) + ADP-D-glucose  (intracellular)
   Genes: BLASA_0547 or BLASA_0970

16. UTP:N-acetyl-alpha-D-glucosamine-1-phosphate uridylyltransferase, EC 2.7.7.23
   H(+) + diphosphate(3-) + UDP-N-acetyl-alpha-D-glucosamine(2-) <=> H(+) + UTP (3-) + N-acetyl-alpha-D-glucosamine 1-phosphate(2-)  (intracellular)
   Genes: BLASA_0761

17. Acetyl-CoA:D-glucosamine-1-phosphate N-acetyltransferase, EC 2.3.1.157
   H(+) + CoA + N-acetyl-alpha-D-glucosamine 1-phosphate(2-) <=> acetyl-CoA(4-) + alpha-D-glucosamine 1-phosphate(1-)  (intracellular)
   Genes: BLASA_0761

18. D-Glucosamine 1-phosphate 1,6-phosphomutase, EC 5.4.2.10, 5.4.2.2
   alpha-D-glucosamine 1-phosphate(1-) <=> 2-ammonio-2-deoxy-D-glucopyranose 6-phosphate(1-)  (intracellular)
   Genes: BLASA_4256

19. L-glutamine:D-fructose-6-phosphate isomerase (deaminating), EC 2.6.1.16
   L-glutamine zwitterion + beta-D-fructofuranose 6-phosphate(2-) <=> 2-ammonio-2-deoxy-D-glucopyranose 6-phosphate(1-) + L-glutamate  (intracellular)
   Genes: BLASA_4255 or BLASA_3195

20. D-glucosamine-6-phosphate aminohydrolase (ketol isomerizing), EC 3.5.99.6
   H2O + 2-ammonio-2-deoxy-D-glucopyranose 6-phosphate(1-) <=> NH4(+) + beta-D-fructofuranose 6-phosphate(2-)  (intracellular)
   Genes: BLASA_3195 or BLASA_4255

21. ATP:D-fructose 6-phosphotransferase, EC 2.7.1.1, 2.7.1.4
   H(+) + ADP + beta-D-fructofuranose 6-phosphate(2-) <=> beta-D-fructofuranose + ATP  (intracellular)
   Genes: BLASA_3693

22. ATP:alpha-D-glucose 6-phosphotransferase, EC 2.7.1.1, 2.7.1.2
   H(+) + alpha-D-glucose 6-phosphate(2-) + ADP <=> ATP + alpha-D-glucose  (intracellular)
   Genes: BLASA_2127 or BLASA_3300

23. Polyphosphate:D-glucose 6-phosphotransferase, EC 2.7.1.63
   an oligophosphate + alpha-D-glucose <=> an oligophosphate + alpha-D-glucose 6-phosphate(2-)  (intracellular)
   Genes: BLASA_3300 or BLASA_2127

Subsystem: Amino sugar and nucleotide sugar metabolism